AGORA2 Salmonella enterica subsp enterica serovar Enteritidis str CDC 2010K 1808: Biotin metabolism
Organism: Salmonella enterica subsp enterica serovar Enteritidis str CDC 2010K 1808
17 reactions and 9 genes.

1. 8-amino-7-oxononanoate synthase (AOXSr), EC 2.3.1.47
   L-alanine + H+ + Pimeloyl-CoA ⇌ 8-Amino-7-oxononanoate + CO2 + CoA  (cytosol)

2. adenosylmethionine-8-amino-7-oxononanoate transaminase (AMAOTr), EC 2.6.1.62
   8-Amino-7-oxononanoate + S-Adenosyl-L-methionine ⇌ S-Adenosyl-4-methylthio-2-oxobutanoate + 7,8-Diaminononanoate  (cytosol)
   Genes: 886721.3.1978.peg

3. dethiobiotin synthase (DBTS), EC 6.3.3.3
   ATP + CO2 + 7,8-Diaminononanoate → ADP + Dethiobiotin + 3 H+ + phosphate  (cytosol)
   Genes: 886721.3.1974.peg or 886721.3.2573.peg

4. Biotin synthase (BTS4), EC 2.8.1.6
   S-Adenosyl-L-methionine + Dethiobiotin + Sulfur → Biotin + 5-Deoxyadenosine + H+ + L-methionine  (cytosol)
   Genes: 886721.3.1977.peg

5. Biotin sulfoxide reductase (BSORx), EC 1.-.-.-
   d-biotin d-sulfoxide + H+ + NADH → Biotin + H2O + NAD+  (cytosol)
   Genes: SEEE1808_RS43965

6. Biotin sulfoxide reductase (BSORy), EC 1.-.-.-
   d-biotin d-sulfoxide + H+ + NADPH → Biotin + H2O + NADP+  (cytosol)
   Genes: SEEE1808_RS43965

7. biotin-carboxyl-carrier-protein:carbon-dioxide ligase (ADP-forming) (BTNCLi)
   Holocarboxylase (biotin covalent bound to Lys residue of apoC) + ATP + Bicarbonate → ADP + Carboxybiotin-carboxyl-carrier protein + H+ + phosphate  (cytosol)
   Genes: unknown gene and SEEE1808_RS42435 and SEEE1808_RS24940 and SEEE1808_RS24945

8. Malonyl-CoA methyltransferase BioC (MALCOAMT), EC 2.1.1.197
   S-Adenosyl-L-methionine + Malonyl-CoA → S-Adenosyl-L-homocysteine + Malonyl-CoA methyl ester  (cytosol)

9. Malonyl-CoA condensation catalyzed by FabH (MALCOACD)
   H+ + Malonyl-[acyl-carrier protein] + Malonyl-CoA methyl ester → 3-ketoglutaryl-ACP methyl ester + CO2 + CoA  (cytosol)

10. 3-ketoacyl-ACP-reductase (FabG) (3OAACPR1)
   3-ketoglutaryl-ACP methyl ester + H+ + NADPH → 3-hydroxyglutaryl-ACP methyl ester + NADP+  (cytosol)

11. 3-hydroxyacyl-ACP-dehydratase (FabZ) (3HACPR1)
   3-hydroxyglutaryl-ACP methyl ester → Enoylglutaryl-ACP methyl ester + H2O  (cytosol)

12. Enoyl-ACP-reductase (FabI) (EACPR1)
   Enoylglutaryl-ACP methyl ester + H+ + NADPH → Glutaryl-ACP methyl ester + NADP+  (cytosol)

13. Glutaryl-ACP condensation catalyzed by FabB or FabF (GACPCD)
   Glutaryl-ACP methyl ester + H+ + Malonyl-[acyl-carrier protein] → 3-ketopimeloyl-ACP methyl ester + acyl carrier protein + CO2  (cytosol)

14. 3-ketoacyl-ACP-reductase (FabG) (3OAACPR2)
   3-ketopimeloyl-ACP methyl ester + H+ + NADPH → 3-hydroxypimeloyl-ACP methyl ester + NADP+  (cytosol)

15. 3-hydroxyacyl-ACP-dehydratase (FabZ) (3HACPR2)
   3-hydroxypimeloyl-ACP methyl ester → Enoylpimeloyl-ACP methyl ester + H2O  (cytosol)

16. Enoyl-ACP-reductase (FabI) (EACPR2)
   Enoylpimeloyl-ACP methyl ester + H+ + NADPH → NADP+ + Pimeloyl-ACP methyl ester  (cytosol)

17. Cleavage of ester from pimeloyl-ACP methyl ester (BioH) (PMACPME), EC 3.1.1.85
   H2O + Pimeloyl-ACP methyl ester → H+ + methanol + Pimeloyl-ACP  (cytosol)
   Genes: 886721.3.3010_4.peg

Genes: 886721.3.1978.peg, SEEE1808_RS43965, SEEE1808_RS42435, SEEE1808_RS24940, SEEE1808_RS24945, 886721.3.1977.peg, 886721.3.1974.peg, 886721.3.2573.peg, 886721.3.3010_4.peg